Pathway: Microbial metabolism in diverse environments - Bradyrhizobium diazoefficiens USDA 110 (part 2 of 3)
KEGG pathway bja01120
Organism: Bradyrhizobium diazoefficiens USDA 110 (Prokaryotes > Bacteria > Alphaproteobacteria > Bradyrhizobium)
Genes are placed on KEGG's reference pathway by orthology. The organism may not use every step.

## Further reactions
* 2-Hydroxy-5-carboxymethylmuconate semialdehyde <=> 5-Carboxymethyl-2-hydroxymuconate. 2-Hydroxy-5-carboxymethylmuconate semialdehyde + NAD+ + H2O <=> 5-Carboxymethyl-2-hydroxymuconate + NADH + H+ (R04418, EC 1.2.1.60). Catalysed by 5-carboxymethyl-2-hydroxymuconic-semialdehyde dehydrogenase: attK (bll2968).
* 5-Carboxymethyl-2-hydroxymuconate <=> 5-Carboxy-2-oxohept-3-enedioate (R04379, EC 5.3.3.10). Catalysed by 5-carboxymethyl-2-hydroxymuconate isomerase: hpcD (bll2969).
* L-Xylulose 5-phosphate <=> L-Ribulose 5-phosphate. L-Ribulose 5-phosphate <=> L-Xylulose 5-phosphate (R03244, EC 5.1.3.22). Catalysed by L-ribulose-5-phosphate 3-epimerase: blr5974.
* 3-Oxopropanoate <=> Acetyl-CoA. 3-Oxopropanoate + CoA + NAD+ <=> Acetyl-CoA + CO2 + NADH + H+ (R00705, EC 1.2.1.18, 1.2.1.27). Catalysed by malonate-semialdehyde dehydrogenase (acetylating) / methylmalonate-semialdehyde dehydrogenase: blr3954.
* 3-Oxopropanoate <=> Acetyl-CoA. 3-Oxopropanoate + CoA + NADP+ <=> Acetyl-CoA + CO2 + NADPH + H+ (R00706, EC 1.2.1.18). Catalysed by malonate-semialdehyde dehydrogenase (acetylating) / methylmalonate-semialdehyde dehydrogenase: blr3954.
* D-Fructose 6-phosphate <=> D-Fructose 1,6-bisphosphate. ATP + D-Fructose 6-phosphate <=> ADP + D-Fructose 1,6-bisphosphate (R00756, EC 2.7.1.11). Catalysed by 6-phosphofructokinase 2: blr4659; ATP-dependent phosphofructokinase / diphosphate-dependent phosphofructokinase: bll2850.
* Oxaloacetate <=> Phosphoenolpyruvate. ATP + Oxaloacetate <=> ADP + Phosphoenolpyruvate + CO2 (R00341, EC 4.1.1.49). Catalysed by phosphoenolpyruvate carboxykinase (ATP): pckA (bll8141).
* Benzaldehyde <=> Benzoate. Benzaldehyde + NAD+ + H2O <=> Benzoate + NADH + H+ (R01419, EC 1.2.1.28). Catalysed by benzaldehyde dehydrogenase (NAD): vdh.
* Phthalate <=> cis-4,5-Dihydroxycyclohexa-1(6),2-diene-1,2-dicarboxylate. Phthalate + Oxygen + NADH + H+ <=> cis-4,5-Dihydroxycyclohexa-1(6),2-diene-1,2-dicarboxylate + NAD+ (R03630, EC 1.14.12.7). Catalysed by phthalate 4,5-dioxygenase: blr0938.
* Methanol <=> Formaldehyde. Methanol + 2 Ferricytochrome cL <=> Formaldehyde + 2 Ferrocytochrome cL + 2 H+ (R01146, EC 1.1.2.10). Catalysed by lanthanide-dependent methanol dehydrogenase: mxaF' (blr6213).
* Thiosulfate <=> Sulfate. Thiosulfate + 5 H2O + 8 Ferricytochrome c <=> 2 Sulfate + 8 Ferrocytochrome c + 10 H+ (R10151). Catalysed by L-cysteine S-thiosulfotransferase: soxA (bll1011), bll2732, soxA (blr3514); L-cysteine S-thiosulfotransferase: soxX (bll1014), soxX (blr3511); S-sulfosulfanyl-L-cysteine sulfohydrolase: soxB (bll1009), soxB (blr3515); sulfane dehydrogenase subunit SoxC: bll6121, soxC (blr3516); sulfur-oxidizing protein SoxY: soxY (bll1013), bll2734, soxY (blr3512), blr6197; sulfur-oxidizing protein SoxZ: soxZ (bll1012), bll2733, soxZ (blr3513); S-disulfanyl-L-cysteine oxidoreductase SoxD: bll6120, soxD (blr3517).
* Hydrogen sulfide <=> Sulfur. Hydrogen sulfide + 2 Ferricytochrome c <=> Sulfur + 2 Ferrocytochrome c + 2 H+ (R09499, EC 1.8.2.3). Catalysed by sulfide dehydrogenase [flavocytochrome c] flavoprotein chain: bll2735.
* Acetaldehyde <=> Acetate. Acetaldehyde + NAD+ + H2O <=> Acetate + NADH + H+ (R00710, EC 1.2.1.3). Catalysed by aldehyde dehydrogenase (NAD+): bll6322, bll7607, blr2816, betB (blr3776).
* Acetate <=> Acetyl-CoA. ATP + Acetate + CoA <=> ADP + Acetyl-CoA + Orthophosphate (R00229, EC 6.2.1.13). Catalysed by acetate---CoA ligase (ADP-forming): bll6376, blr3446.
* Acetaldehyde <=> Acetate. Acetaldehyde + NADP+ + H2O <=> Acetate + NADPH + H+ (R00711, EC 1.2.1.-). Catalysed by aldehyde dehydrogenase: bll4784.
* Acetylene <=> Ethylene. Acetylene + Reduced ferredoxin + 2 H+ + ATP + H2O <=> Ethylene + Oxidized ferredoxin + ADP + Orthophosphate (R05496, EC 1.18.6.1). Catalysed by nitrogenase molybdenum-iron protein alpha chain: nifD (blr1743); nitrogenase iron protein NifH: nifH (blr1769); nitrogenase molybdenum-iron protein beta chain: nifK (blr1744).
* Glycolate <=> Glyoxylate. Glycolate + NADP+ <=> Glyoxylate + NADPH + H+ (R00465, EC 1.1.1.79). Catalysed by glyoxylate/hydroxypyruvate reductase: bll6710, blr7172.
* Glycolate <=> Glyoxylate. Glycolate + Oxygen <=> Glyoxylate + Hydrogen peroxide (R00475, EC 1.1.3.15). Catalysed by glycolate dehydrogenase FAD-linked subunit: glcD (bll7543); glycolate dehydrogenase FAD-binding subunit: glcE (bll7541); glycolate dehydrogenase iron-sulfur subunit: glcF (bll7540).
* Glycolate <=> Glyoxylate. Glycolate + Acceptor <=> Glyoxylate + Reduced acceptor (R00476, EC 1.1.99.14). Catalysed by glycolate dehydrogenase FAD-linked subunit: glcD; glycolate dehydrogenase FAD-binding subunit: glcE; glycolate dehydrogenase iron-sulfur subunit: glcF.
* Glycolate <=> Glyoxylate. Glycolate + NAD+ <=> Glyoxylate + NADH + H+ (R00717, EC 1.1.1.26). Catalysed by glyoxylate reductase: bll0766.
* Fumarate + Acetoacetate <=> 4-Fumarylacetoacetate. Acetoacetate + Fumarate <=> 4-Fumarylacetoacetate + H2O (R01364, EC 3.7.1.2). Catalysed by fumarylacetoacetase: fah (bll0342).
* (S)-Malate <=> Glyoxylate. (S)-Malate + CoA <=> Acetyl-CoA + H2O + Glyoxylate (R00472, EC 2.3.3.9). Catalysed by malate synthase: glcB (bll1474).
* Pyruvate <=> Phosphoenolpyruvate. ATP + Pyruvate <=> ADP + Phosphoenolpyruvate (R00200, EC 2.7.1.40). Catalysed by pyruvate kinase: pykA (blr7138).
* Pyruvate <=> Acetyl-CoA. Pyruvate + CoA + NAD+ <=> Acetyl-CoA + CO2 + NADH + H+ (R00209, EC 1.2.1.104). Catalysed by pyruvate dehydrogenase E1 component subunit alpha: pdhA (bll4783); pyruvate dehydrogenase E1 component subunit beta: pdhB (bll4782); pyruvate dehydrogenase E1 component: blr2815, blr3720; dihydrolipoyl dehydrogenase: lpdA (bll0449), bll4778, lpd (blr3722), lpdA (blr6334); pyruvate dehydrogenase E2 component (dihydrolipoyllysine-residue acetyltransferase): bll4779, aceF (blr3721).
* Pyruvate + Succinate semialdehyde <=> 2,4-Dihydroxyhept-2-enedioate. Succinate semialdehyde + Pyruvate <=> 2,4-Dihydroxyhept-2-enedioate (R01647, EC 4.1.2.52). Catalysed by 4-hydroxy-2-oxoheptanedioate aldolase: hpcH (blr2973), blr5703.
* Succinate semialdehyde <=> Succinate. Succinate semialdehyde + NAD+ + H2O <=> Succinate + NADH + H+ (R00713, EC 1.2.1.16). Catalysed by succinate-semialdehyde dehydrogenase / glutarate-semialdehyde dehydrogenase: bll3998, blr0807.
* Succinate semialdehyde <=> Succinate. Succinate semialdehyde + NADP+ + H2O <=> Succinate + NADPH + H+ (R00714, EC 1.2.1.16, 1.2.1.79). Catalysed by succinate-semialdehyde dehydrogenase / glutarate-semialdehyde dehydrogenase: bll3998, blr0807.
* (S)-3-Hydroxybutanoyl-CoA <=> Acetoacetyl-CoA. (S)-3-Hydroxybutanoyl-CoA + NADP+ <=> Acetoacetyl-CoA + NADPH + H+ (R01976, EC 1.1.1.157). Catalysed by 3-hydroxybutyryl-CoA dehydrogenase: hbdA, blr6087.
* 4-Methylcatechol <=> 3-Methyl-cis,cis-hexadienedioate. 4-Methylcatechol + Oxygen <=> 3-Methyl-cis,cis-hexadienedioate (R05299, EC 1.13.11.1). Catalysed by catechol 1,2-dioxygenase: blr0926.
* 3-Methyl-cis,cis-hexadienedioate <=> 3-Methylmuconolactone (R09229, EC 5.5.1.1). Catalysed by muconate cycloisomerase: blr8121.
* L-Glutamate <=> L-Glutamine. 2 L-Glutamate + NADP+ <=> L-Glutamine + 2-Oxoglutarate + NADPH + H+ (R00114, EC 1.4.1.13). Catalysed by glutamate synthase (NADPH) large chain: gltB; glutamate synthase (NADPH) small chain: gltD.
* L-Glutamate <=> 2-Oxoglutarate. L-Glutamate + NAD+ + H2O <=> 2-Oxoglutarate + Ammonia + NADH + H+ (R00243, EC 1.4.1.2). Catalysed by glutamate dehydrogenase: blr7995.
* 2-Oxoglutarate <=> Succinyl-CoA. 2-Oxoglutarate + CoA + NAD+ <=> Succinyl-CoA + CO2 + NADH + H+ (R08549, EC 1.2.1.105). Catalysed by 2-oxoglutarate dehydrogenase E1 component: sucA (bll0452); dihydrolipoyl dehydrogenase: lpdA, bll4778, lpd; 2-oxoglutarate dehydrogenase E2 component (dihydrolipoamide succinyltransferase): sucB (bll0451).
* 4-Aminobutanoate <=> Succinate semialdehyde. 4-Aminobutanoate + Pyruvate <=> Succinate semialdehyde + L-Alanine (R10178, EC 2.6.1.96). Catalysed by 4-aminobutyrate---pyruvate transaminase: blr4134.
* L-Glutamate <=> L-Glutamyl-tRNA(Glu). tRNA(Glu) + L-Glutamate + ATP <=> L-Glutamyl-tRNA(Glu) + Diphosphate + AMP (R05578, EC 6.1.1.17). Catalysed by glutamyl-tRNA synthetase: gltX (blr4838).
* (S)-4-Amino-5-oxopentanoate <=> 5-Aminolevulinate. 5-Aminolevulinate <=> (S)-4-Amino-5-oxopentanoate (R02272, EC 5.4.3.8). Catalysed by glutamate-1-semialdehyde 2,1-aminomutase: blr3552, blr6632.
* 5-Aminolevulinate <=> Porphobilinogen. 2 5-Aminolevulinate <=> Porphobilinogen + 2 H2O (R00036, EC 4.2.1.24). Catalysed by porphobilinogen synthase: hemB (blr5037).
* Porphobilinogen <=> Hydroxymethylbilane. 4 Porphobilinogen + H2O <=> Hydroxymethylbilane + 4 Ammonia (R00084, EC 2.5.1.61). Catalysed by hydroxymethylbilane synthase: hemC (blr2398).
* Hydroxymethylbilane <=> Uroporphyrinogen III. Hydroxymethylbilane <=> Uroporphyrinogen III + H2O (R03165, EC 4.2.1.75). Catalysed by uroporphyrinogen-III synthase: bll0566, blr5956.
* Uroporphyrinogen III <=> Precorrin 2. 2 S-Adenosyl-L-methionine + Uroporphyrinogen III <=> 2 S-Adenosyl-L-homocysteine + Precorrin 2 (R03194, EC 2.1.1.107). Catalysed by uroporphyrin-III C-methyltransferase / precorrin-2 dehydrogenase / sirohydrochlorin ferrochelatase: blr1477; uroporphyrin-III C-methyltransferase: cobA (blr3273).
* Precorrin 2 <=> Sirohydrochlorin. Precorrin 2 + NAD+ <=> Sirohydrochlorin + NADH + H+ (R03947, EC 1.3.1.76). Catalysed by uroporphyrin-III C-methyltransferase / precorrin-2 dehydrogenase / sirohydrochlorin ferrochelatase: blr1477.
* Isocitrate <=> Glyoxylate. Isocitrate <=> Succinate + Glyoxylate (R00479, EC 4.1.3.1). Catalysed by isocitrate/methylisocitrate lyase: blr2455.
* 3-Phospho-D-glycerate <=> 3-Phosphonooxypyruvate. 3-Phospho-D-glycerate + NAD+ <=> 3-Phosphonooxypyruvate + NADH + H+ (R01513, EC 1.1.1.95). Catalysed by D-3-phosphoglycerate dehydrogenase / 2-oxoglutarate reductase: bll2918, bll6549, bll6814, serA (bll7401), bll7965, blr3173, blr4558, blr7063.
* D-Fructose 6-phosphate <=> D-Erythrose 4-phosphate. D-Fructose 6-phosphate + Orthophosphate <=> Acetyl phosphate + D-Erythrose 4-phosphate + H2O (R00761, EC 4.1.2.22). Catalysed by xylulose-5-phosphate/fructose-6-phosphate phosphoketolase: bll2518.
* D-Fructose 6-phosphate <=> D-Fructose 1,6-bisphosphate. Diphosphate + D-Fructose 6-phosphate <=> Orthophosphate + D-Fructose 1,6-bisphosphate (R00764, EC 2.7.1.90). Catalysed by ATP-dependent phosphofructokinase / diphosphate-dependent phosphofructokinase: bll2850.
* D-Ribose 5-phosphate <=> 5-Phospho-alpha-D-ribose 1-diphosphate. ATP + D-Ribose 5-phosphate <=> AMP + 5-Phospho-alpha-D-ribose 1-diphosphate (R01049, EC 2.7.6.1). Catalysed by ribose-phosphate pyrophosphokinase: bll3116, prsA (blr7448).
* L-Lysine <=> N6-Hydroxy-L-lysine. L-Lysine + Oxygen + NADPH + H+ <=> N6-Hydroxy-L-lysine + NADP+ + H2O (R00448, EC 1.14.13.59). Catalysed by lysine N6-hydroxylase: blr2131.
* D-Lysine <=> 6-Amino-2-oxohexanoate. D-Lysine + 2-Oxo acid <=> 6-Amino-2-oxohexanoate + D-Amino acid (R02851, EC 2.6.1.21). Catalysed by D-alanine transaminase: bll7596.
* L-Serine <=> O-Acetyl-L-serine. L-Serine + Acetyl-CoA <=> O-Acetyl-L-serine + CoA (R00586, EC 2.3.1.30). Catalysed by serine O-acetyltransferase: cysE (bll5586), cysE (bll7158), cysE (blr2371).
* Hydrogen sulfide + O-Acetyl-L-serine <=> Acetate + L-Cysteine. O-Acetyl-L-serine + Hydrogen sulfide <=> L-Cysteine + Acetate (R00897, EC 2.5.1.47). Catalysed by cysteine synthase: bll0236, cysK (bll4453), cysK (bll4682).
* L-Serine <=> 5,10-Methylenetetrahydromethanopterin. L-Serine + 5,6,7,8-Tetrahydromethanopterin <=> 5,10-Methylenetetrahydromethanopterin + Glycine + H2O (R09099, EC 2.1.2.1). Catalysed by glycine hydroxymethyltransferase: glyA.
* 2-Phospho-D-glycerate <=> 3-Phospho-D-glycerate (R01518, EC 5.4.2.11). Catalysed by 2,3-bisphosphoglycerate-dependent phosphoglycerate mutase: blr0686.
* alpha-D-Glucose 6-phosphate <=> beta-D-Fructose 6-phosphate (R02740, EC 5.3.1.9). Catalysed by transaldolase / glucose-6-phosphate isomerase: blr6758.
* Homogentisate <=> 4-Maleylacetoacetate. Homogentisate + Oxygen <=> 4-Maleylacetoacetate (R02519, EC 1.13.11.5). Catalysed by homogentisate 1,2-dioxygenase: bll0343.
* 4-Maleylacetoacetate <=> 4-Fumarylacetoacetate (R03181, EC 5.2.1.2). Catalysed by maleylacetoacetate isomerase: bll0109.
* Benzene-1,2,4-triol <=> 2-Maleylacetate. Benzene-1,2,4-triol + Oxygen <=> 2-Maleylacetate (R03891, EC 1.13.11.37). Catalysed by hydroxyquinol 1,2-dioxygenase: bll2679, blr2799.
* Benzene-1,2,4-triol <=> 3-Hydroxy-cis,cis-muconate. Benzene-1,2,4-triol + Oxygen <=> 3-Hydroxy-cis,cis-muconate (R04061, EC 1.13.11.37). Catalysed by hydroxyquinol 1,2-dioxygenase: bll2679, blr2799.
* 2,5-Dihydroxybenzoate <=> Maleylpyruvate. 2,5-Dihydroxybenzoate + Oxygen <=> Maleylpyruvate (R02656, EC 1.13.11.4). Catalysed by gentisate 1,2-dioxygenase: blr0110, blr3412.
* 3-Fumarylpyruvate <=> Fumarate + Pyruvate. 3-Fumarylpyruvate + H2O <=> Fumarate + Pyruvate (R01085, EC 3.7.1.20). Catalysed by fumarylpyruvate hydrolase: bll6800, blr5933.
* 4-Hydroxybenzoate <=> Phenol. 4-Hydroxybenzoate <=> Phenol + CO2 (R01238, EC 4.1.1.61). Catalysed by flavin prenyltransferase: blr3530, blr7630.
* Phenol <=> Catechol. Phenol + Oxygen + NADPH + H+ <=> Catechol + NADP+ + H2O (R00815, EC 1.14.13.7). Catalysed by phenol 2-monooxygenase (NADPH): blr4222.
* 3,4-Dihydroxybenzoate <=> 3-Carboxy-cis,cis-muconate. 3,4-Dihydroxybenzoate + Oxygen <=> 3-Carboxy-cis,cis-muconate (R01631, EC 1.13.11.3). Catalysed by protocatechuate 3,4-dioxygenase, alpha subunit: pcaG (blr0928), pcaG (blr2334); protocatechuate 3,4-dioxygenase, beta subunit: pcaH (blr0927), pcaH (blr2333).
* Formate <=> CO2. Formate + NAD+ <=> H+ + CO2 + NADH (R00519, EC 1.17.1.9). Catalysed by formate dehydrogenase major subunit: fdhF (bll3136), bll5478, blr2317; formate dehydrogenase iron-sulfur subunit: nuoF (bll3137), bll5476; formate dehydrogenase subunit delta: bsl3134; formate dehydrogenase subunit gamma: nuoE (bll3138), bll5475; formate dehydrogenase beta subunit: blr2316.
* 4-Hydroxybenzoate <=> 3,4-Dihydroxybenzoate. 4-Hydroxybenzoate + Oxygen + NADPH + H+ <=> 3,4-Dihydroxybenzoate + NADP+ + H2O (R01298, EC 1.14.13.2). Catalysed by p-hydroxybenzoate 3-monooxygenase: pobA (bll7838), pobA (blr2337), pobA (blr6420).
* 4-Hydroxybenzoate <=> 4-Hydroxybenzoyl-CoA. ATP + 4-Hydroxybenzoate + CoA <=> AMP + Diphosphate + 4-Hydroxybenzoyl-CoA (R01300, EC 6.2.1.27). Catalysed by 4-hydroxybenzoate-CoA ligase: blr1077.
* Benzoyl-CoA <=> 2,3-Epoxy-2,3-dihydrobenzoyl-CoA. Benzoyl-CoA + NADPH + H+ + Oxygen <=> 2,3-Epoxy-2,3-dihydrobenzoyl-CoA + NADP+ + H2O (R09555, EC 1.14.13.208). Catalysed by benzoyl-CoA 2,3-epoxidase subunit B: blr1081.
* 4-Hydroxybenzoate <=> 4-Hydroxybenzoyl-CoA. 4-Hydroxybenzoyl-CoA + H2O <=> 4-Hydroxybenzoate + CoA (R01301, EC 3.1.2.23). Catalysed by 4-hydroxybenzoyl-CoA thioesterase: blr3414, blr7847.
* Benzoate <=> Benzoyl-CoA. ATP + Benzoate + CoA <=> AMP + Diphosphate + Benzoyl-CoA (R01422, EC 6.2.1.25). Catalysed by 4-hydroxybenzoate-CoA ligase: blr1077.
* 2,3-Dihydroxytoluene <=> 2-Hydroxy-6-keto-2,4-heptadienoate. 2,3-Dihydroxytoluene + Oxygen <=> 2-Hydroxy-6-keto-2,4-heptadienoate (R04089, EC 1.13.11.2). Catalysed by catechol 2,3-dioxygenase: bll1019, bll7273.
* 6-Hydroxynicotinate <=> 6-Oxo-1,4,5,6-tetrahydronicotinate. 6-Hydroxynicotinate + Reduced ferredoxin <=> 6-Oxo-1,4,5,6-tetrahydronicotinate + Oxidized ferredoxin (R03164, EC 1.3.7.1). Catalysed by 6-hydroxynicotinate reductase: blr3822.
* 6-Oxo-1,4,5,6-tetrahydronicotinate <=> 2-Formylglutarate. 6-Oxo-1,4,5,6-tetrahydronicotinate + 2 H2O <=> 2-Formylglutarate + Ammonia (R07984, EC 3.5.2.18). Catalysed by enamidase: bll3830.
* Formaldehyde <=> S-(Hydroxymethyl)glutathione. Glutathione + Formaldehyde <=> S-(Hydroxymethyl)glutathione (R06982, EC 4.4.1.22). Catalysed by S-(hydroxymethyl)glutathione synthase: blr6216.
* S-(Hydroxymethyl)glutathione <=> S-Formylglutathione. S-(Hydroxymethyl)glutathione + NAD+ <=> S-Formylglutathione + NADH + H+ (R06983, EC 1.1.1.284). Catalysed by S-(hydroxymethyl)glutathione dehydrogenase / alcohol dehydrogenase: bll7898, bll7981, adhC (blr6215).
* S-Formylglutathione <=> Formate. S-Formylglutathione + H2O <=> Formate + Glutathione (R00527, EC 3.1.2.12). Catalysed by S-formylglutathione hydrolase: blr6186.
* 3-Cresol <=> 2,3-Dihydroxytoluene. 3-Cresol + Oxygen + NADPH + H+ <=> 2,3-Dihydroxytoluene + NADP+ + H2O (R03566, EC 1.14.13.7). Catalysed by phenol 2-monooxygenase (NADPH): blr4222.
* 3-Hydroxybenzaldehyde <=> 3-Hydroxybenzoate. 3-Hydroxybenzaldehyde + NAD+ + H2O <=> 3-Hydroxybenzoate + NADH + H+ (R07667, EC 1.2.1.28). Catalysed by benzaldehyde dehydrogenase (NAD): vdh.
* 4-Hydroxybenzaldehyde <=> 4-Hydroxybenzoate. 4-Hydroxybenzaldehyde + NAD+ + H2O <=> 4-Hydroxybenzoate + NADH + H+ (R01293, EC 1.2.1.28). Catalysed by benzaldehyde dehydrogenase (NAD): vdh.
* D-Gluconic acid <=> 6-Phospho-D-gluconate. ATP + D-Gluconic acid <=> ADP + 6-Phospho-D-gluconate (R01737, EC 2.7.1.12). Catalysed by gluconokinase: blr6762.
* 2-Dehydro-3-deoxy-D-gluconate <=> (4S)-4,6-Dihydroxy-2,5-dioxohexanoate. 2-Dehydro-3-deoxy-D-gluconate + NAD+ <=> (4S)-4,6-Dihydroxy-2,5-dioxohexanoate + NADH + H+ (R01542, EC 1.1.1.127). Catalysed by 2-dehydro-3-deoxy-D-gluconate 5-dehydrogenase: kduD (bll4353).
* L-Aspartate 4-semialdehyde <=> (2S,4S)-4-Hydroxy-2,3,4,5-tetrahydrodipicolinate. L-Aspartate 4-semialdehyde + Pyruvate <=> (2S,4S)-4-Hydroxy-2,3,4,5-tetrahydrodipicolinate + H2O (R10147, EC 4.3.3.7). Catalysed by 4-hydroxy-tetrahydrodipicolinate synthase: dapA (bll5072), bll5331, bll7272, bll7969, blr3302, blr3307, blr3312, blr3884, dapA (blr6784), blr7382.
* 2-Oxohept-3-enedioate <=> 2,4-Dihydroxyhept-2-enedioate. 2-Oxohept-3-enedioate + H2O <=> 2,4-Dihydroxyhept-2-enedioate (R04132, EC 4.2.1.-). Catalysed by 2-oxo-hept-3-ene-1,7-dioate hydratase: hpcG (bll2970), hpcG (blr1240).
* Pimeloyl-CoA <=> 6-Carboxyhex-2-enoyl-CoA. Pimeloyl-CoA + NAD+ <=> 6-Carboxyhex-2-enoyl-CoA + NADH + H+ (R05311, EC 1.3.1.62). Catalysed by pimeloyl-CoA dehydrogenase large subunit: bll7818; pimeloyl-CoA dehydrogenase small subunit: bll7817.
* 3-Hydroxypimeloyl-CoA <=> 3-Oxopimeloyl-CoA. 3-Hydroxypimeloyl-CoA + NAD+ <=> 3-Oxopimeloyl-CoA + NADH + H+ (R05305, EC 1.1.1.35). Catalysed by 3-hydroxyacyl-CoA dehydrogenase / enoyl-CoA hydratase / 3-hydroxybutyryl-CoA epimerase: fadB, blr2428; 3-hydroxyacyl-CoA dehydrogenase: bll7821.
* 3-Oxopimeloyl-CoA <=> Glutaryl-CoA. 3-Oxopimeloyl-CoA + CoA <=> Glutaryl-CoA + Acetyl-CoA (R05586, EC 2.3.1.16). Catalysed by acetyl-CoA acyltransferase: bll7400, bll7819, blr7806.
* Xanthine <=> Urate. Xanthine + NAD+ + H2O <=> Urate + NADH + H+ (R02103, EC 1.17.1.4). Catalysed by xanthine dehydrogenase YagR molybdenum-binding subunit: blr2219, blr5211; xanthine dehydrogenase YagS FAD-binding subunit: blr2218, blr5210; xanthine dehydrogenase YagT iron-sulfur-binding subunit: blr2217, blr5209.
* 5-Hydroxyisourate <=> 5-Hydroxy-2-oxo-4-ureido-2,5-dihydro-1H-imidazole-5-carboxylate. 5-Hydroxyisourate + H2O <=> 5-Hydroxy-2-oxo-4-ureido-2,5-dihydro-1H-imidazole-5-carboxylate (R06601, EC 3.5.2.17). Catalysed by 5-hydroxyisourate hydrolase: blr3283.
* (S)-Allantoin <=> Allantoate. (S)-Allantoin + H2O <=> Allantoate (R02425, EC 3.5.2.5). Catalysed by allantoinase: bll6164.
* Urea <=> HCO3- + Ammonia. Urea + 2 H2O <=> HCO3- + 2 Ammonia (R13420, EC 3.5.1.5). Catalysed by urease subunit alpha: ureC (blr1457); urease subunit beta: ureB (blr1455); urease subunit gamma: ureA (blr1454).
* Ammonia <=> L-Glutamine. ATP + L-Glutamate + Ammonia <=> ADP + Orthophosphate + L-Glutamine (R00253, EC 6.3.1.2). Catalysed by glutamine synthetase: bll1069, blr2084, glnII (blr4169), glnA (blr4835), glnA (blr4949).
* Allantoate <=> (S)-Ureidoglycine. Allantoate + H2O <=> (S)-Ureidoglycine + Ammonia + CO2 (R02423, EC 3.5.3.9). Catalysed by allantoate deiminase: bll6147.
* (S)-Ureidoglycine <=> (S)-Ureidoglycolate. (S)-Ureidoglycine + H2O <=> (S)-Ureidoglycolate + Ammonia (R05554, EC 3.5.3.26). Catalysed by (S)-ureidoglycine aminohydrolase: blr0253.
* (S)-Allantoin <=> (R)(-)-Allantoin (R03925, EC 5.1.99.3). Catalysed by allantoin racemase: bll3289, blr5577.
* Urate <=> 5-Hydroxyisourate. Urate + NADH + H+ + Oxygen <=> 5-Hydroxyisourate + NAD+ + H2O (R09514, EC 1.14.13.113). Catalysed by FAD-dependent urate hydroxylase: blr0238, blr3336.
* Acrylic acid <=> Propenoyl-CoA. Acetyl-CoA + Acrylic acid <=> Acetate + Propenoyl-CoA (R05509, EC 2.8.3.12). Catalysed by glutaconate CoA-transferase, subunit A: gctA (bll1293); glutaconate CoA-transferase, subunit B: bll1292.
* Acrylic acid <=> Acrylamide. Acrylic acid + Ammonia <=> Acrylamide + H2O (R05551, EC 3.5.1.4). Catalysed by amidase: bll0198, bam (bll0246), bll2914, bll3874, bll6733, blr0973, blr3288, amiC (blr7282), blr7896.
* Acrylamide <=> Acrylonitrile. Acrylamide <=> Acrylonitrile + H2O (R05379, EC 4.2.1.84). Catalysed by nitrile hydratase subunit alpha: nthA (bll4498); nitrile hydratase subunit beta: nthB (bll4497).
* 3'-Phosphoadenylyl sulfate <=> Adenylyl sulfate. 3'-Phosphoadenylyl sulfate + H2O <=> Adenylyl sulfate + Orthophosphate (R00508, EC 3.1.3.7). Catalysed by 3'(2'), 5'-bisphosphate nucleotidase: bll2190.
* Sulfite <=> Sulfate. Sulfite + H2O + 2 Ferricytochrome c <=> Sulfate + 2 Ferrocytochrome c + 2 H+ (R00528, EC 1.8.2.1). Catalysed by sulfite dehydrogenase (cytochrome) subunit B: blr7258; sulfite dehydrogenase (cytochrome) subunit A: blr7257.
* O-Succinyl-L-homoserine + Hydrogen sulfide <=> L-Homocysteine + Succinate (R01288, EC 2.5.1.-). Catalysed by O-succinylhomoserine sulfhydrylase: metZ (bll1105).
* Hydrogen sulfide <=> Polysulfide. n Hydrogen sulfide + n Quinone <=> Polysulfide + n Hydroquinone (R10152, EC 1.8.5.4). Catalysed by sulfide:quinone oxidoreductase: blr5774.
* 3-Oxoadipate <=> 2-Maleylacetate. 3-Oxoadipate + NAD+ <=> 2-Maleylacetate + NADH + H+ (R02988, EC 1.3.1.32). Catalysed by maleylacetate reductase: bll0995, macA (bll2682).
* 3-Oxoadipate <=> 2-Maleylacetate. 3-Oxoadipate + NADP+ <=> 2-Maleylacetate + NADPH + H+ (R02989, EC 1.3.1.32). Catalysed by maleylacetate reductase: bll0995, macA.
* Methanethiol <=> Hydrogen sulfide. Methanethiol + Oxygen + H2O <=> Hydrogen sulfide + Formaldehyde + Hydrogen peroxide (R01851, EC 1.8.3.4). Catalysed by methanethiol oxidase: bll7952.
* Methanethiol <=> Dimethyl sulfide. S-Adenosyl-L-methionine + Methanethiol <=> S-Adenosyl-L-homocysteine + Dimethyl sulfide (R11546, EC 2.1.1.334). Catalysed by methanethiol S-methyltransferase: blr1218, blr5741.
* Anthranilate <=> Anthraniloyl-CoA. ATP + Anthranilate + CoA <=> AMP + Diphosphate + Anthraniloyl-CoA (R00982, EC 6.2.1.32). Catalysed by 2-aminobenzoate-CoA ligase: bll6076.
* Anthraniloyl-CoA <=> 2-Amino-5-oxocyclohex-1-enecarbonyl-CoA. Anthraniloyl-CoA + Oxygen + 2 NADH + 2 H+ <=> 2-Amino-5-oxocyclohex-1-enecarbonyl-CoA + H2O + 2 NAD+ (R03998, EC 1.14.13.40). Catalysed by anthraniloyl-CoA monooxygenase: blr3436.
* Anthraniloyl-CoA <=> 2-Amino-5-oxocyclohex-1-enecarbonyl-CoA. Anthraniloyl-CoA + Oxygen + 2 NADPH + 2 H+ <=> 2-Amino-5-oxocyclohex-1-enecarbonyl-CoA + H2O + 2 NADP+ (R03999, EC 1.14.13.40). Catalysed by anthraniloyl-CoA monooxygenase: blr3436.
* Nitrogen <=> Ammonia. 16 ATP + Nitrogen + 8 Reduced ferredoxin + 8 H+ + 16 H2O <=> 16 Orthophosphate + 16 ADP + 8 Oxidized ferredoxin + 2 Ammonia + Hydrogen (R05185, EC 1.18.6.1). Catalysed by nitrogenase molybdenum-iron protein alpha chain: nifD; nitrogenase iron protein NifH: nifH; nitrogenase molybdenum-iron protein beta chain: nifK.
* Thiosulfate <=> Sulfite. Thiosulfate + Cyanide ion <=> Sulfite + Thiocyanate (R01931, EC 2.8.1.1). Catalysed by thiosulfate/3-mercaptopyruvate sulfurtransferase: bll5736, bll6690, blr2556.
* Parapyruvate <=> Pyruvate. Parapyruvate <=> 2 Pyruvate (R00008, EC 4.1.3.17). Catalysed by 4-hydroxy-4-methyl-2-oxoglutarate aldolase: menG (blr3642), blr3842.
* D-Glucose 1-phosphate <=> UDP-glucose. UTP + D-Glucose 1-phosphate <=> Diphosphate + UDP-glucose (R00289, EC 2.7.7.9). Catalysed by UTP--glucose-1-phosphate uridylyltransferase: exoN (blr1499).
* UDP-glucose <=> UDP-glucuronate. UDP-glucose + H2O + 2 NAD+ <=> UDP-glucuronate + 2 NADH + 2 H+ (R00286, EC 1.1.1.22). Catalysed by UDPglucose 6-dehydrogenase: ugdH (bll8129), ugdH (blr2383).
* 4-Carboxy-4-hydroxy-2-oxoadipate <=> Pyruvate + Oxaloacetate. 4-Carboxy-4-hydroxy-2-oxoadipate <=> Oxaloacetate + Pyruvate (R00350, EC 4.1.3.17). Catalysed by 4-hydroxy-4-methyl-2-oxoglutarate aldolase: menG, blr3842.
* O-Phospho-L-serine <=> L-Serine. O-Phospho-L-serine + H2O <=> L-Serine + Orthophosphate (R00582, EC 3.1.3.3). Catalysed by phosphoserine phosphatase: serB (blr6505).
* Ethanol <=> Acetaldehyde. Ethanol + NAD+ <=> Acetaldehyde + NADH + H+ (R00754, EC 1.1.1.1). Catalysed by alcohol dehydrogenase: bll4101, blr2780, blr4874; S-(hydroxymethyl)glutathione dehydrogenase / alcohol dehydrogenase: bll7898, bll7981, adhC; alcohol dehydrogenase, propanol-preferring: bll4101, blr2780, bll5655, blr6070.
* D-Fructose 1-phosphate <=> Glycerone phosphate. D-Fructose 1-phosphate <=> Glycerone phosphate + D-Glyceraldehyde (R02568, EC 4.1.2.13). Catalysed by fructose 1,6-bisphosphate aldolase/phosphatase: bll2851; fructose-bisphosphate aldolase, class I: bll1520; fructose-bisphosphate aldolase, class II: bll1521, cbbA.
* D-Glucose 1-phosphate <=> alpha-D-Glucose. D-Glucose 1-phosphate + H2O <=> alpha-D-Glucose + Orthophosphate (R00947, EC 3.1.3.10). Catalysed by glucose-1-phosphatase: bll1358, blr4824.
* alpha-D-Glucose <=> beta-D-Glucose (R01602, EC 5.1.3.3). Catalysed by aldose 1-epimerase: blr3206.
* beta-D-Glucose <=> D-Glucono-1,5-lactone. beta-D-Glucose + NAD+ <=> D-Glucono-1,5-lactone + NADH + H+ (R01520, EC 1.1.1.47). Catalysed by glucose 1-dehydrogenase: bll6807, gdh (bll7185).
* D-Glucono-1,5-lactone <=> D-Gluconic acid. D-Glucono-1,5-lactone + H2O <=> D-Gluconic acid (R01519, EC 3.1.1.17). Catalysed by gluconolactonase: bll2172, bll2817, bll2956, bll3369, bll6697, blr2277, blr6437.
* beta-D-Glucose <=> D-Glucono-1,5-lactone. beta-D-Glucose + NADP+ <=> D-Glucono-1,5-lactone + NADPH + H+ (R01521, EC 1.1.1.47). Catalysed by glucose 1-dehydrogenase: bll6807, gdh.
* beta-D-Glucose <=> beta-D-Glucose 6-phosphate. ATP + beta-D-Glucose <=> ADP + beta-D-Glucose 6-phosphate (R01600, EC 2.7.1.2). Catalysed by glucokinase: blr4550, glk (blr4658).
* alpha-D-Glucose <=> alpha-D-Glucose 6-phosphate. ATP + alpha-D-Glucose <=> ADP + alpha-D-Glucose 6-phosphate (R01786, EC 2.7.1.2). Catalysed by glucokinase: blr4550, glk.
* D-Glucose 1-phosphate <=> alpha-D-Glucose 6-phosphate (R00959, EC 5.4.2.2). Catalysed by phosphoglucomutase: celB (blr2389); phosphomannomutase / phosphoglucomutase: bll8126, blr8272.
* 4-Methoxybenzoate <=> 4-Hydroxybenzoate. 4-Methoxybenzoate + Reduced acceptor + Oxygen <=> 4-Hydroxybenzoate + Formaldehyde + Acceptor + H2O (R01306, EC 1.14.99.15). Catalysed by 4-methoxybenzoate monooxygenase (O-demethylating): blr1048.
* Benzoyl phosphate <=> Benzoate. Benzoyl phosphate + H2O <=> Benzoate + Orthophosphate (R01421, EC 3.6.1.7). Catalysed by acylphosphatase: bsl5265.
* Pyridoxamine <=> Pyridoxal. Pyridoxamine + H2O + Oxygen <=> Pyridoxal + Ammonia + Hydrogen peroxide (R01710, EC 1.4.3.5). Catalysed by pyridoxamine 5'-phosphate oxidase: pdxH (bll2624).
* Pyridoxine <=> Pyridoxal. Pyridoxine + Oxygen <=> Pyridoxal + Hydrogen peroxide (R01711, EC 1.4.3.5). Catalysed by pyridoxamine 5'-phosphate oxidase: pdxH.
* L-Homoserine <=> O-Phospho-L-homoserine. ATP + L-Homoserine <=> ADP + O-Phospho-L-homoserine (R01771, EC 2.7.1.39). Catalysed by homoserine kinase type II: thrB (blr1315).
* O-Phospho-L-homoserine <=> L-Threonine. O-Phospho-L-homoserine + H2O <=> L-Threonine + Orthophosphate (R01466, EC 4.2.3.1). Catalysed by threonine synthase: bll4777, bll7236, thrC (blr1181).
* L-Threonine <=> Glycine. L-Threonine <=> Glycine + Acetaldehyde (R00751, EC 4.1.2.48). Catalysed by threonine aldolase: bll4016, blr5707.
* L-Homoserine <=> L-Aspartate 4-semialdehyde. L-Homoserine + NAD+ <=> L-Aspartate 4-semialdehyde + NADH + H+ (R01773, EC 1.1.1.3). Catalysed by homoserine dehydrogenase: hom (blr4362).
* L-Homoserine <=> L-Aspartate 4-semialdehyde. L-Homoserine + NADP+ <=> L-Aspartate 4-semialdehyde + NADPH + H+ (R01775, EC 1.1.1.3). Catalysed by homoserine dehydrogenase: hom.
* L-Homoserine <=> O-Succinyl-L-homoserine. Succinyl-CoA + L-Homoserine <=> CoA + O-Succinyl-L-homoserine (R01777, EC 2.3.1.46). Catalysed by homoserine O-acetyltransferase/O-succinyltransferase: bll7862, metX (blr1399), blr6677; homoserine O-succinyltransferase/O-acetyltransferase: bll0244.
* 3-Hydroxy-9,10-secoandrosta-1,3,5(10)-triene-9,17-dione <=> 3,4-Dihydroxy-9,10-secoandrosta-1,3,5(10)-triene-9,17-dione. 3-Hydroxy-9,10-secoandrosta-1,3,5(10)-triene-9,17-dione + Reduced FMN + Oxygen <=> 3,4-Dihydroxy-9,10-secoandrosta-1,3,5(10)-triene-9,17-dione + FMN + H2O (R09819, EC 1.14.14.12). Catalysed by 3-hydroxy-9,10-secoandrosta-1,3,5(10)-triene-9,17-dione monooxygenase: bll6096.
* Pectin <=> Pectate. Pectin + n H2O <=> n Methanol + Pectate (R02362, EC 3.1.1.11). Catalysed by pectinesterase: blr1994.
* Pectate <=> Digalacturonate. Pectate + H2O <=> Digalacturonate + Pectate (R02360, EC 3.2.1.15). Catalysed by polygalacturonase: blr1993.
* 2-Dehydro-3-deoxy-L-rhamnonate <=> 2,4-Diketo-3-deoxy-L-fuconate. 2-Dehydro-3-deoxy-L-rhamnonate + NAD+ <=> 2,4-Diketo-3-deoxy-L-fuconate + NADH + H+ (R11339, EC 1.1.1.401). Catalysed by 2-dehydro-3-deoxy-L-rhamnonate dehydrogenase (NAD+): bll3655, fabG (bll3913), bll6359.
* D-Mannonate <=> D-Fructuronate. D-Mannonate + NAD+ <=> D-Fructuronate + NADH + H+ (R02454, EC 1.1.1.57). Catalysed by fructuronate reductase: uxuB (blr6836).
